Path2Models BMID000000141705: Biosynthesis of ansamycins
Organism: Shewanella baltica (strain OS185)
1 reaction and 1 gene.
The model assigns no subsystems; reactions are grouped by the KEGG pathway of their KEGG reaction, so a group may be only a fragment of its pathway. Arrows are two-way because the pipeline did not curate directions.

1. sedoheptulose-7-phosphate:D-glyceraldehyde-3-phosphate glycolaldehydetransferase, EC 2.2.1.-, 2.2.1.1
   sedoheptulose 7-phosphate(2-) + 1-deoxy-1-imino-D-erythrose 4-phosphate <=> 3-amino-3-deoxy-D-fructose 6-phosphate + D-ribose 5-phosphate  (intracellular)
   Genes: Shew185_3540